Benzoate degradation in Staphylococcus haemolyticus
Subsystem of 1283.78 (emmamglass/ProbioticsAndWomensHealth), a genome-scale metabolic model of Staphylococcus haemolyticus. It holds 9 reactions and 9 genes.
The model file names no subsystems; reactions are grouped by the subsystem or pathway that their identifiers have in BiGG, VMH, KEGG or MetaCyc, so a group may be only a fragment of its pathway.
Identifiers like hak:KO116_00234 are KEGG genes, often of other species, which seem to stand in for this genome's matching genes.

reaction | equation | compartment | EC | gene rule | PMID
rxn03897_c: benzoate 1,2-dioxygenase | Benzoate + NADH + O2 + H+ → cis-1,2-dihydroxybenzoate + NAD | cytosol | 1.14.12.10 | hak:KO116_00234 | -
rxn03898_c: rxn03898 | NADPH + O2 + H+ + Benzoate → NADP + cis-1,2-dihydroxybenzoate | cytosol | 1.14.12.10 | hak:KO116_00234 | -
rxn02144_c: 4-Carboxymethylbut-3-en-4-olide enol-lactonohydrolase | 3-oxoadipate-enol-lactone + H2O ⇌ 3-Oxoadipate + H+ | cytosol | 3.1.1.24 | pgq:FK545_10920 or sscu:CEP64_11260 | -
rxn07602_c: 2,3-dihydroxybenzenesulfonate 2,3-dioxygenase | 3-Sulfocatechol + H2O + O2 → Sulfite + 2-Hydroxymuconate + 2 H+ | cytosol | 1.13.11.2 | sha:SH1720 or shh:ShL2_00444 | -
rxn02788_c: 4-oxalocrotonate tautomerase | 2-Hydroxymuconate ⇌ 4-Oxalocrotonate | cytosol | 5.3.2.-, 5.3.2.6 | sha:SH1546 | -
rxn03089_c: 2-Hydroxy-4-oxobutane-1,2,4-tricarboxylate 2,3-hydro-lyase | 4-Carboxy-4-hydroxy-2-oxoadipate ⇌ 4-Oxalomesaconate + H2O | cytosol | 4.2.1.83 | mse:Msed_1056 | -
rxn02980_c: 2-Pyrone-4,6-dicarboxylate lactonohydrolase | 2-Pyrone-4,6-dicarboxylate + H2O ⇌ 4-Carboxy-2-hydroxyhexa-2,4-dienedioate + H+ | cytosol | 3.1.1.57 | bmk:DM80_94 | -
rxn00592_c: 2,3-Dihydroxybenzoate carboxy-lyase | 2,3-Dihydroxybenzoate + H+ → CO2 + Catechol | cytosol | 4.1.1.46 | mnv:MNVI_45210 | -
rxn00587_c: Catechol:oxygen 2,3-oxidoreductase(decyclizing) | Catechol + O2 → 2-Hydroxymuconic semialdehyde + H+ | cytosol | 1.13.11.2 | sha:SH1720 or shh:ShL2_00444 | -